# Microbial metabolism in diverse environments - Kocuria varians (part 2 of 2)
KEGG pathway kvr01120
Organism: Kocuria varians (Prokaryotes > Bacteria > Actinomycetota > Kocuria)
Derived from the reference map by orthology, which does not show that the pathway is active here.

Further reactions:
* Acetaldehyde <=> Acetate. Acetaldehyde + NADP+ + H2O <=> Acetate + NADPH + H+ (R00711, EC 1.2.1.-). Catalysed by aldehyde dehydrogenase: thcA (CIB50_0001401).
* Glycolate <=> Glyoxylate. Glycolate + NAD+ <=> Glyoxylate + NADH + H+ (R00717, EC 1.1.1.26). Catalysed by glyoxylate reductase: tkrA_1.
* (S)-Malate <=> Glyoxylate. (S)-Malate + CoA <=> Acetyl-CoA + H2O + Glyoxylate (R00472, EC 2.3.3.9). Catalysed by malate synthase: aceB (CIB50_0001102).
* Pyruvate <=> Phosphoenolpyruvate. ATP + Pyruvate <=> ADP + Phosphoenolpyruvate (R00200, EC 2.7.1.40). Catalysed by pyruvate kinase: pyk_1 (CIB50_0000362), pyk_2 (CIB50_0001947).
* Pyruvate <=> Acetyl-CoA. Pyruvate + CoA + NAD+ <=> Acetyl-CoA + CO2 + NADH + H+ (R00209, EC 1.2.1.104). Catalysed by pyruvate dehydrogenase E1 component: aceE (CIB50_0002093); dihydrolipoyl dehydrogenase: pdhD (CIB50_0001685); pyruvate dehydrogenase E2 component (dihydrolipoyllysine-residue acetyltransferase): aceF (CIB50_0001684).
* Pyruvate + Succinate semialdehyde <=> 2,4-Dihydroxyhept-2-enedioate. Succinate semialdehyde + Pyruvate <=> 2,4-Dihydroxyhept-2-enedioate (R01647, EC 4.1.2.52). Catalysed by 4-hydroxy-2-oxoheptanedioate aldolase: bphF (CIB50_0000841).
* Succinate semialdehyde <=> Succinate. Succinate semialdehyde + NAD+ + H2O <=> Succinate + NADH + H+ (R00713, EC 1.2.1.16). Catalysed by succinate-semialdehyde dehydrogenase / glutarate-semialdehyde dehydrogenase: gabD1_1, sad, gabD1_2.
* Succinate semialdehyde <=> Succinate. Succinate semialdehyde + NADP+ + H2O <=> Succinate + NADPH + H+ (R00714, EC 1.2.1.16, 1.2.1.79). Catalysed by succinate-semialdehyde dehydrogenase / glutarate-semialdehyde dehydrogenase: gabD1_1, sad, gabD1_2.
* (S)-3-Hydroxybutanoyl-CoA <=> Acetoacetyl-CoA. (S)-3-Hydroxybutanoyl-CoA + NADP+ <=> Acetoacetyl-CoA + NADPH + H+ (R01976, EC 1.1.1.157). Catalysed by 3-hydroxybutyryl-CoA dehydrogenase: hbd_1, hbd_2, hbd_3.
* Oxaloacetate <=> Phosphoenolpyruvate. GTP + Oxaloacetate <=> GDP + Phosphoenolpyruvate + CO2 (R00431, EC 4.1.1.32). Catalysed by phosphoenolpyruvate carboxykinase (GTP): pckG (CIB50_0000371).
* Oxaloacetate <=> Phosphoenolpyruvate. ITP + Oxaloacetate <=> IDP + Phosphoenolpyruvate + CO2 (R00726, EC 4.1.1.32). Catalysed by phosphoenolpyruvate carboxykinase (GTP): pckG.
* L-Glutamate <=> L-Glutamine. 2 L-Glutamate + NADP+ <=> L-Glutamine + 2-Oxoglutarate + NADPH + H+ (R00114, EC 1.4.1.13). Catalysed by glutamate synthase (NADPH) large chain: gltB; glutamate synthase (NADPH) small chain: gltD.
* L-Glutamate <=> 2-Oxoglutarate. L-Glutamate + NAD+ + H2O <=> 2-Oxoglutarate + Ammonia + NADH + H+ (R00243, EC 1.4.1.2). Catalysed by glutamate dehydrogenase: gdh_2 (CIB50_0001043).
* 2-Oxoglutarate <=> Succinyl-CoA. 2-Oxoglutarate + CoA + NAD+ <=> Succinyl-CoA + CO2 + NADH + H+ (R08549, EC 1.2.1.105). Catalysed by dihydrolipoyl dehydrogenase: pdhD; multifunctional 2-oxoglutarate metabolism enzyme: kgd (CIB50_0002230).
* 4-Aminobutanoate <=> Succinate semialdehyde. 4-Aminobutanoate + 2-Oxoglutarate <=> Succinate semialdehyde + L-Glutamate (R01648, EC 2.6.1.19). Catalysed by 4-aminobutyrate aminotransferase / (S)-3-amino-2-methylpropionate transaminase / 5-aminovalerate transaminase: gabT.
* L-Glutamate <=> L-Glutamyl-tRNA(Glu). tRNA(Glu) + L-Glutamate + ATP <=> L-Glutamyl-tRNA(Glu) + Diphosphate + AMP (R05578, EC 6.1.1.17). Catalysed by glutamyl-tRNA synthetase: gluQ (CIB50_0000185), gltX (CIB50_0002147).
* L-Glutamyl-tRNA(Glu) <=> (S)-4-Amino-5-oxopentanoate. L-Glutamyl-tRNA(Glu) + NADPH + H+ <=> (S)-4-Amino-5-oxopentanoate + tRNA(Glu) + NADP+ (R04109, EC 1.2.1.70). Catalysed by glutamyl-tRNA reductase: hemA (CIB50_0002309).
* (S)-4-Amino-5-oxopentanoate <=> 5-Aminolevulinate. 5-Aminolevulinate <=> (S)-4-Amino-5-oxopentanoate (R02272, EC 5.4.3.8). Catalysed by glutamate-1-semialdehyde 2,1-aminomutase: hemL (CIB50_0002302).
* 5-Aminolevulinate <=> Porphobilinogen. 2 5-Aminolevulinate <=> Porphobilinogen + 2 H2O (R00036, EC 4.2.1.24). Catalysed by porphobilinogen synthase: hemB (CIB50_0002303).
* Porphobilinogen <=> Hydroxymethylbilane. 4 Porphobilinogen + H2O <=> Hydroxymethylbilane + 4 Ammonia (R00084, EC 2.5.1.61). Catalysed by hydroxymethylbilane synthase: hemC (CIB50_0002304).
* Hydroxymethylbilane <=> Uroporphyrinogen III. Hydroxymethylbilane <=> Uroporphyrinogen III + H2O (R03165, EC 4.2.1.75). Catalysed by uroporphyrinogen-III synthase: CIB50_0001387.
* Uroporphyrinogen III <=> Precorrin 2. 2 S-Adenosyl-L-methionine + Uroporphyrinogen III <=> 2 S-Adenosyl-L-homocysteine + Precorrin 2 (R03194, EC 2.1.1.107). Catalysed by uroporphyrin-III C-methyltransferase / precorrin-2 dehydrogenase / sirohydrochlorin ferrochelatase: cysG (CIB50_0002042).
* Precorrin 2 <=> Sirohydrochlorin. Precorrin 2 + NAD+ <=> Sirohydrochlorin + NADH + H+ (R03947, EC 1.3.1.76). Catalysed by uroporphyrin-III C-methyltransferase / precorrin-2 dehydrogenase / sirohydrochlorin ferrochelatase: cysG.
* Isocitrate <=> Glyoxylate. Isocitrate <=> Succinate + Glyoxylate (R00479, EC 4.1.3.1). Catalysed by isocitrate/methylisocitrate lyase: icl1.
* 3-Phospho-D-glycerate <=> 3-Phosphonooxypyruvate. 3-Phospho-D-glycerate + NAD+ <=> 3-Phosphonooxypyruvate + NADH + H+ (R01513, EC 1.1.1.95). Catalysed by D-3-phosphoglycerate dehydrogenase / 2-oxoglutarate reductase: serA (CIB50_0000984).
* D-Fructose 6-phosphate <=> D-Fructose 1,6-bisphosphate. Diphosphate + D-Fructose 6-phosphate <=> Orthophosphate + D-Fructose 1,6-bisphosphate (R00764, EC 2.7.1.90). Catalysed by ATP-dependent phosphofructokinase / diphosphate-dependent phosphofructokinase: pfp.
* D-Ribose 5-phosphate <=> 5-Phospho-alpha-D-ribose 1-diphosphate. ATP + D-Ribose 5-phosphate <=> AMP + 5-Phospho-alpha-D-ribose 1-diphosphate (R01049, EC 2.7.6.1). Catalysed by ribose-phosphate pyrophosphokinase: prs (CIB50_0001378).
* L-Serine <=> O-Acetyl-L-serine. L-Serine + Acetyl-CoA <=> O-Acetyl-L-serine + CoA (R00586, EC 2.3.1.30). Catalysed by serine O-acetyltransferase: cysE (CIB50_0001656).
* Hydrogen sulfide + O-Acetyl-L-serine <=> Acetate + L-Cysteine. O-Acetyl-L-serine + Hydrogen sulfide <=> L-Cysteine + Acetate (R00897, EC 2.5.1.47). Catalysed by cysteine synthase: sbnA (CIB50_0000172), cysK1 (CIB50_0001657).
* L-Serine <=> 5,10-Methylenetetrahydromethanopterin. L-Serine + 5,6,7,8-Tetrahydromethanopterin <=> 5,10-Methylenetetrahydromethanopterin + Glycine + H2O (R09099, EC 2.1.2.1). Catalysed by glycine hydroxymethyltransferase: glyA1.
* 2-Phospho-D-glycerate <=> 3-Phospho-D-glycerate (R01518, EC 5.4.2.11). Catalysed by 2,3-bisphosphoglycerate-dependent phosphoglycerate mutase: gpmA_2 (CIB50_0001213).
* alpha-D-Glucose 6-phosphate <=> beta-D-Fructose 6-phosphate (R02740, EC 5.3.1.9). Catalysed by glucose-6-phosphate isomerase: pgi.
* Maleylpyruvate <=> 3-Fumarylpyruvate (R03868, EC 5.2.1.4). Catalysed by maleylpyruvate isomerase: CIB50_0002349.
* Phenol <=> Catechol. Phenol + Oxygen + NADPH + H+ <=> Catechol + NADP+ + H2O (R00815, EC 1.14.13.7). Catalysed by phenol 2-monooxygenase (NADPH): mobA_1 (CIB50_0000835).
* 3,4-Dihydroxybenzoate <=> 3-Carboxy-cis,cis-muconate. 3,4-Dihydroxybenzoate + Oxygen <=> 3-Carboxy-cis,cis-muconate (R01631, EC 1.13.11.3). Catalysed by protocatechuate 3,4-dioxygenase, alpha subunit: pcaG (CIB50_0000083); protocatechuate 3,4-dioxygenase, beta subunit: pcaH (CIB50_0000084).
* Formate <=> CO2. Formate + NAD+ <=> H+ + CO2 + NADH (R00519, EC 1.17.1.9). Catalysed by formate dehydrogenase major subunit: fdhA_2 (CIB50_0002377), fdhA_3 (CIB50_0002378); formate dehydrogenase iron-sulfur subunit: fdnH (CIB50_0002376).
* 4-Hydroxybenzoate <=> 3,4-Dihydroxybenzoate. 4-Hydroxybenzoate + Oxygen + NADPH + H+ <=> 3,4-Dihydroxybenzoate + NADP+ + H2O (R01298, EC 1.14.13.2). Catalysed by p-hydroxybenzoate 3-monooxygenase: praI (CIB50_0000085).
* 2,3-Dihydroxytoluene <=> 2-Hydroxy-6-keto-2,4-heptadienoate. 2,3-Dihydroxytoluene + Oxygen <=> 2-Hydroxy-6-keto-2,4-heptadienoate (R04089, EC 1.13.11.2). Catalysed by catechol 2,3-dioxygenase: catE.
* Formaldehyde <=> Formate. Formaldehyde + NAD+ + H2O <=> Formate + NADH + H+ (R00604, EC 1.2.1.46). Catalysed by glutathione-independent formaldehyde dehydrogenase: fdm_1 (CIB50_0000566), fdm_3 (CIB50_0000870).
* 3-Cresol <=> 2,3-Dihydroxytoluene. 3-Cresol + Oxygen + NADPH + H+ <=> 2,3-Dihydroxytoluene + NADP+ + H2O (R03566, EC 1.14.13.7). Catalysed by phenol 2-monooxygenase (NADPH): mobA_1.
* D-Gluconic acid <=> 6-Phospho-D-gluconate. ATP + D-Gluconic acid <=> ADP + 6-Phospho-D-gluconate (R01737, EC 2.7.1.12). Catalysed by gluconokinase: gntK (CIB50_0001015); gluconokinase: xylB_1 (CIB50_0000451).
* L-Aspartate 4-semialdehyde <=> (2S,4S)-4-Hydroxy-2,3,4,5-tetrahydrodipicolinate. L-Aspartate 4-semialdehyde + Pyruvate <=> (2S,4S)-4-Hydroxy-2,3,4,5-tetrahydrodipicolinate + H2O (R10147, EC 4.3.3.7). Catalysed by 4-hydroxy-tetrahydrodipicolinate synthase: dapA (CIB50_0001507), dapAL (CIB50_0001907).
* 2-Oxohept-3-enedioate <=> 2,4-Dihydroxyhept-2-enedioate. 2-Oxohept-3-enedioate + H2O <=> 2,4-Dihydroxyhept-2-enedioate (R04132, EC 4.2.1.-). Catalysed by 2-oxo-hept-3-ene-1,7-dioate hydratase: hpcG (CIB50_0000840).
* Urate <=> 5-Hydroxyisourate. Urate + Oxygen + H2O <=> 5-Hydroxyisourate + Hydrogen peroxide (R02106, EC 1.7.3.3). Catalysed by urate oxidase: uox (CIB50_0001106).
* 5-Hydroxyisourate <=> 5-Hydroxy-2-oxo-4-ureido-2,5-dihydro-1H-imidazole-5-carboxylate. 5-Hydroxyisourate + H2O <=> 5-Hydroxy-2-oxo-4-ureido-2,5-dihydro-1H-imidazole-5-carboxylate (R06601, EC 3.5.2.17). Catalysed by 5-hydroxyisourate hydrolase: hiuH (CIB50_0001107).
* 5-Hydroxy-2-oxo-4-ureido-2,5-dihydro-1H-imidazole-5-carboxylate <=> (S)-Allantoin. 5-Hydroxy-2-oxo-4-ureido-2,5-dihydro-1H-imidazole-5-carboxylate <=> (S)-Allantoin + CO2 (R06604, EC 4.1.1.97). Catalysed by 2-oxo-4-hydroxy-4-carboxy-5-ureidoimidazoline decarboxylase: uao (CIB50_0001108).
* (S)-Allantoin <=> Allantoate. (S)-Allantoin + H2O <=> Allantoate (R02425, EC 3.5.2.5). Catalysed by allantoinase: allB (CIB50_0001091).
* Urea <=> HCO3- + Ammonia. Urea + 2 H2O <=> HCO3- + 2 Ammonia (R13420, EC 3.5.1.5). Catalysed by urease subunit alpha: ureC (CIB50_0000876); urease subunit beta: ureB (CIB50_0000875); urease subunit gamma: ureA (CIB50_0000874).
* Ammonia <=> L-Glutamine. ATP + L-Glutamate + Ammonia <=> ADP + Orthophosphate + L-Glutamine (R00253, EC 6.3.1.2). Catalysed by glutamine synthetase: glnA_1 (CIB50_0001677), glnA_2 (CIB50_0002085).
* (S)-Ureidoglycine <=> (S)-Ureidoglycolate. (S)-Ureidoglycine + H2O <=> (S)-Ureidoglycolate + Ammonia (R05554, EC 3.5.3.26). Catalysed by (S)-ureidoglycine aminohydrolase: allE (CIB50_0001100).
* (S)-Allantoin <=> (R)(-)-Allantoin (R03925, EC 5.1.99.3). Catalysed by allantoin racemase: CIB50_0001095.
* 1,3,7-Trimethyluric acid <=> 3,6,8-Trimethylallantoin. 1,3,7-Trimethyluric acid + Oxygen + 2 H2O <=> 3,6,8-Trimethylallantoin + CO2 + Hydrogen peroxide (R07981, EC 1.7.3.3). Catalysed by urate oxidase: uox.
* Acrylic acid <=> Acrylamide. Acrylic acid + Ammonia <=> Acrylamide + H2O (R05551, EC 3.5.1.4). Catalysed by amidase: amiB2 (CIB50_0001134).
* O-Succinyl-L-homoserine + Hydrogen sulfide <=> L-Homocysteine + Succinate (R01288, EC 2.5.1.48). Catalysed by cystathionine gamma-synthase: metB (CIB50_0000949), mccB_2 (CIB50_0001210).
* 3-Oxoadipate <=> 3-Oxoadipyl-CoA. Succinyl-CoA + 3-Oxoadipate <=> Succinate + 3-Oxoadipyl-CoA (R02990, EC 2.8.3.6). Catalysed by 3-oxoadipate CoA-transferase, alpha subunit: pcaI (CIB50_0000078); 3-oxoadipate CoA-transferase, beta subunit: pcaJ (CIB50_0000077).
* Thiosulfate <=> Sulfite. Thiosulfate + Cyanide ion <=> Sulfite + Thiocyanate (R01931, EC 2.8.1.1). Catalysed by thiosulfate/3-mercaptopyruvate sulfurtransferase: sseA_1 (CIB50_0000847), sseA_2 (CIB50_0001722).
* D-Glucose 1-phosphate <=> UDP-glucose. UTP + D-Glucose 1-phosphate <=> Diphosphate + UDP-glucose (R00289, EC 2.7.7.9). Catalysed by UTP--glucose-1-phosphate uridylyltransferase: gtaB (CIB50_0002470).
* UDP-glucose <=> UDP-glucuronate. UDP-glucose + H2O + 2 NAD+ <=> UDP-glucuronate + 2 NADH + 2 H+ (R00286, EC 1.1.1.22). Catalysed by UDPglucose 6-dehydrogenase: rkpK (CIB50_0001862).
* O-Phospho-L-serine <=> L-Serine. O-Phospho-L-serine + H2O <=> L-Serine + Orthophosphate (R00582, EC 3.1.3.3). Catalysed by phosphoserine phosphatase: serB2 (CIB50_0001883).
* (R)-Lactate <=> Pyruvate. (R)-Lactate + NAD+ <=> Pyruvate + NADH + H+ (R00704, EC 1.1.1.28). Catalysed by D-lactate dehydrogenase (quinone): dld (CIB50_0000579).
* Ethanol <=> Acetaldehyde. Ethanol + NADP+ <=> Acetaldehyde + NADPH + H+ (R00746, EC 1.1.1.2). Catalysed by alcohol dehydrogenase (NADP+): adhc1 (CIB50_0001097).
* Ethanol <=> Acetaldehyde. Ethanol + NAD+ <=> Acetaldehyde + NADH + H+ (R00754, EC 1.1.1.1). Catalysed by alcohol dehydrogenase: adhD (CIB50_0001892); alcohol dehydrogenase, propanol-preferring: adh (CIB50_0000432).
* D-Fructose 1-phosphate <=> Glycerone phosphate. D-Fructose 1-phosphate <=> Glycerone phosphate + D-Glyceraldehyde (R02568, EC 4.1.2.13). Catalysed by fructose-bisphosphate aldolase, class II: fba.
* alpha-D-Glucose <=> beta-D-Glucose (R01602, EC 5.1.3.3). Catalysed by aldose 1-epimerase: galM (CIB50_0000943).
* beta-D-Glucose <=> beta-D-Glucose 6-phosphate. Polyphosphate + beta-D-Glucose <=> Polyphosphate + beta-D-Glucose 6-phosphate (R02187, EC 2.7.1.63). Catalysed by polyphosphate glucokinase: ppgK (CIB50_0002089).
* alpha-D-Glucose <=> alpha-D-Glucose 6-phosphate. Polyphosphate + alpha-D-Glucose <=> Polyphosphate + alpha-D-Glucose 6-phosphate (R02189, EC 2.7.1.63). Catalysed by polyphosphate glucokinase: ppgK.
* D-Glucose 1-phosphate <=> alpha-D-Glucose 6-phosphate (R00959, EC 5.4.2.2). Catalysed by phosphoglucomutase: pgm (CIB50_0001133).
* Benzoyl phosphate <=> Benzoate. Benzoyl phosphate + H2O <=> Benzoate + Orthophosphate (R01421, EC 3.6.1.7). Catalysed by acylphosphatase: acyP (CIB50_0000363).
* L-Homoserine <=> O-Phospho-L-homoserine. ATP + L-Homoserine <=> ADP + O-Phospho-L-homoserine (R01771, EC 2.7.1.39). Catalysed by homoserine kinase: thrB (CIB50_0002210).
* O-Phospho-L-homoserine <=> L-Threonine. O-Phospho-L-homoserine + H2O <=> L-Threonine + Orthophosphate (R01466, EC 4.2.3.1). Catalysed by threonine synthase: thrC (CIB50_0002211).
* L-Homoserine <=> L-Aspartate 4-semialdehyde. L-Homoserine + NAD+ <=> L-Aspartate 4-semialdehyde + NADH + H+ (R01773, EC 1.1.1.3). Catalysed by homoserine dehydrogenase: hom (CIB50_0002212).
* L-Homoserine <=> L-Aspartate 4-semialdehyde. L-Homoserine + NADP+ <=> L-Aspartate 4-semialdehyde + NADPH + H+ (R01775, EC 1.1.1.3). Catalysed by homoserine dehydrogenase: hom.
* L-Homoserine <=> O-Succinyl-L-homoserine. Succinyl-CoA + L-Homoserine <=> CoA + O-Succinyl-L-homoserine (R01777, EC 2.3.1.46). Catalysed by homoserine O-acetyltransferase/O-succinyltransferase: metX (CIB50_0001435).
* (S)-Lactate <=> Pyruvate. (S)-Lactate + NAD+ <=> Pyruvate + NADH + H+ (R00703, EC 1.1.1.27). Catalysed by L-lactate dehydrogenase: ldh2 (CIB50_0000187).
* N-Succinyl-LL-2,6-diaminoheptanedioate <=> LL-2,6-Diaminoheptanedioate. N-Succinyl-LL-2,6-diaminoheptanedioate + H2O <=> Succinate + LL-2,6-Diaminoheptanedioate (R02734, EC 3.5.1.18). Catalysed by succinyl-diaminopimelate desuccinylase: dapE_2 (CIB50_0002328).
* LL-2,6-Diaminoheptanedioate <=> meso-2,6-Diaminoheptanedioate (R02735, EC 5.1.1.7). Catalysed by diaminopimelate epimerase: dapF (CIB50_0001518).
* meso-2,6-Diaminoheptanedioate <=> L-Lysine. meso-2,6-Diaminoheptanedioate <=> L-Lysine + CO2 (R00451, EC 4.1.1.20). Catalysed by diaminopimelate decarboxylase: lysA (CIB50_0002213).
* D-Fructose <=> D-Fructose 1-phosphate. Protein N(pi)-phospho-L-histidine + D-Fructose <=> Protein histidine + D-Fructose 1-phosphate (R03232, EC 2.7.1.202). Catalysed by fructose PTS system EIIBC or EIIC component: fruA (CIB50_0001247).
* 2-Carboxy-2,5-dihydro-5-oxofuran-2-acetate <=> 3-Carboxy-cis,cis-muconate (R03307, EC 5.5.1.2). Catalysed by 3-carboxy-cis,cis-muconate cycloisomerase: pcaB (CIB50_0000082).
* 2-Carboxy-2,5-dihydro-5-oxofuran-2-acetate <=> 2-Oxo-2,3-dihydrofuran-5-acetate. 2-Carboxy-2,5-dihydro-5-oxofuran-2-acetate <=> 2-Oxo-2,3-dihydrofuran-5-acetate + CO2 (R03470, EC 4.1.1.44). Catalysed by 4-carboxymuconolactone decarboxylase: CIB50_0000080.
* D-Allose 6-phosphate <=> D-Allulose 6-phosphate (R09030, EC 5.3.1.6). Catalysed by ribose 5-phosphate isomerase B: rpiB.
* (2E)-5-Methylhexa-2,4-dienoyl-CoA <=> 3-Hydroxy-5-methylhex-4-enoyl-CoA. (2E)-5-Methylhexa-2,4-dienoyl-CoA + H2O <=> 3-Hydroxy-5-methylhex-4-enoyl-CoA (R08093, EC 4.2.1.17). Catalysed by enoyl-CoA hydratase: echA8_2.
* O-Phospho-L-serine <=> 3-Phosphonooxypyruvate. O-Phospho-L-serine + 2-Oxoglutarate <=> 3-Phosphonooxypyruvate + L-Glutamate (R04173, EC 2.6.1.52). Catalysed by phosphoserine aminotransferase: serC (CIB50_0001267).
* 2,3,4,5-Tetrahydrodipicolinate <=> (2S,4S)-4-Hydroxy-2,3,4,5-tetrahydrodipicolinate. 2,3,4,5-Tetrahydrodipicolinate + NAD+ + H2O <=> (2S,4S)-4-Hydroxy-2,3,4,5-tetrahydrodipicolinate + NADH + H+ (R04198, EC 1.17.1.8). Catalysed by 4-hydroxy-tetrahydrodipicolinate reductase: dapB (CIB50_0001505).
* 2,3,4,5-Tetrahydrodipicolinate <=> (2S,4S)-4-Hydroxy-2,3,4,5-tetrahydrodipicolinate. 2,3,4,5-Tetrahydrodipicolinate + NADP+ + H2O <=> (2S,4S)-4-Hydroxy-2,3,4,5-tetrahydrodipicolinate + NADPH + H+ (R04199, EC 1.17.1.8). Catalysed by 4-hydroxy-tetrahydrodipicolinate reductase: dapB.
* 2,3,4,5-Tetrahydrodipicolinate <=> N-Succinyl-2-L-amino-6-oxoheptanedioate. Succinyl-CoA + 2,3,4,5-Tetrahydrodipicolinate + H2O <=> CoA + N-Succinyl-2-L-amino-6-oxoheptanedioate (R04365, EC 2.3.1.117). Catalysed by 2,3,4,5-tetrahydropyridine-2,6-dicarboxylate N-succinyltransferase: dapD (CIB50_0002330).
* N-Succinyl-LL-2,6-diaminoheptanedioate <=> N-Succinyl-2-L-amino-6-oxoheptanedioate. N-Succinyl-LL-2,6-diaminoheptanedioate + 2-Oxoglutarate <=> N-Succinyl-2-L-amino-6-oxoheptanedioate + L-Glutamate (R04475, EC 2.6.1.17). Catalysed by acetylornithine/N-succinyldiaminopimelate aminotransferase: argD (CIB50_0001544); N-succinyldiaminopimelate aminotransferase: dapC (CIB50_0002130).
* 3-Sulfocatechol <=> 2-Hydroxymuconate. 3-Sulfocatechol + Oxygen + H2O <=> 2-Hydroxymuconate + Sulfite (R07795, EC 1.13.11.2). Catalysed by catechol 2,3-dioxygenase: catE.
* trans-3-Chloro-2-propene-1-ol <=> trans-3-Chloroallyl aldehyde. trans-3-Chloro-2-propene-1-ol + NAD+ <=> trans-3-Chloroallyl aldehyde + NADH + H+ (R05233, EC 1.1.1.1). Catalysed by alcohol dehydrogenase: adhD; alcohol dehydrogenase, propanol-preferring: adh.
* cis-3-Chloro-2-propene-1-ol <=> cis-3-Chloroallyl aldehyde. cis-3-Chloro-2-propene-1-ol + NAD+ <=> cis-3-Chloroallyl aldehyde + NADH + H+ (R05234, EC 1.1.1.1). Catalysed by alcohol dehydrogenase: adhD; alcohol dehydrogenase, propanol-preferring: adh.
* 3-Vinylcatechol <=> 2-Hydroxy-6-oxoocta-2,4,7-trienoate. 3-Vinylcatechol + Oxygen <=> 2-Hydroxy-6-oxoocta-2,4,7-trienoate (R05404, EC 1.13.11.2). Catalysed by catechol 2,3-dioxygenase: catE.
* 4-Chlorocatechol <=> 5-Chloro-2-hydroxymuconic semialdehyde. 4-Chlorocatechol + Oxygen <=> 5-Chloro-2-hydroxymuconic semialdehyde (R05406, EC 1.13.11.2). Catalysed by catechol 2,3-dioxygenase: catE.
* 1-Hydroxymethylnaphthalene <=> 1-Naphthaldehyde. 1-Hydroxymethylnaphthalene + NAD+ <=> 1-Naphthaldehyde + NADH + H+ (R06917, EC 1.1.1.1). Catalysed by alcohol dehydrogenase: adhD; alcohol dehydrogenase, propanol-preferring: adh.
* (2-Naphthyl)methanol <=> 2-Naphthaldehyde. (2-Naphthyl)methanol + NAD+ <=> 2-Naphthaldehyde + NADH + H+ (R06927, EC 1.1.1.1). Catalysed by alcohol dehydrogenase: adhD; alcohol dehydrogenase, propanol-preferring: adh.
* 2-Phenylacetamide <=> Phenylacetic acid. 2-Phenylacetamide + H2O <=> Phenylacetic acid + Ammonia (R02540, EC 3.5.1.4). Catalysed by amidase: amiB2.
* Thiobenzamide <=> Thiobenzamide S-oxide. Thiobenzamide + Oxygen + NADPH + H+ <=> Thiobenzamide S-oxide + NADP+ + H2O (R07836, EC 1.14.13.-). Catalysed by monooxygenase: ethA (CIB50_0002294).
* Thiobenzamide S-oxide <=> Thiobenzamide S,S-dioxide. Thiobenzamide S-oxide + NADPH + H+ + Oxygen <=> Thiobenzamide S,S-dioxide + NADP+ + H2O (R07837, EC 1.14.13.-). Catalysed by monooxygenase: ethA.
* Benzamide <=> Benzoate. Benzamide + H2O <=> Benzoate + Ammonia (R05590, EC 3.5.1.4). Catalysed by amidase: amiB2.
* Trinitrotoluene <=> 4-Hydroxylamino-2,6-dinitrotoluene. Trinitrotoluene + 2 NADPH + 2 H+ <=> 4-Hydroxylamino-2,6-dinitrotoluene + 2 NADP+ + H2O (R08014, EC 1.-.-.-). Catalysed by N-ethylmaleimide reductase: nemA (CIB50_0000809).
* Trinitrotoluene <=> 4-Hydroxylamino-2,6-dinitrotoluene. Trinitrotoluene + 2 NADH + 2 H+ <=> 4-Hydroxylamino-2,6-dinitrotoluene + 2 NAD+ + H2O (R08017, EC 1.-.-.-). Catalysed by N-ethylmaleimide reductase: nemA.
* Trinitrotoluene <=> 2-Hydroxylamino-4,6-dinitrotoluene. Trinitrotoluene + 2 NADH + 2 H+ <=> 2-Hydroxylamino-4,6-dinitrotoluene + 2 NAD+ + H2O (R08042, EC 1.-.-.-). Catalysed by N-ethylmaleimide reductase: nemA.
* (R)-Lactate <=> Methylglyoxal. (R)-Lactate <=> Methylglyoxal + H2O (R09796, EC 4.2.1.130). Catalysed by D-lactate dehydratase / protein deglycase: hchA_2 (CIB50_0000892).
* Methanesulfonic acid <=> Sulfite. Methanesulfonic acid + Reduced FMN + Oxygen <=> FMN + Sulfite + H2O + Formaldehyde (R10206, EC 1.14.14.34, 1.14.14.5). Catalysed by FMN reductase: msuE (CIB50_0000929).

Other genes on the map:
* camB (CIB50_0000386): Putidaredoxin [K04755]

Modules complete in this genome:
* Pentose phosphate pathway (Pentose phosphate cycle) (M00004)
* Pentose phosphate pathway, oxidative phase, glucose-6P => ribulose-5P (M00006)
* Pentose phosphate pathway, non-oxidative phase, fructose-6P => ribose-5P (M00007)
* Dissimilatory nitrate reduction, nitrate => ammonia (M00530)
* Phosphate acetyltransferase-acetate kinase pathway, acetyl-CoA => acetate (M00579)
* Methylcitrate cycle (M00982)
